Exchange and demand reactions in Enterococcus faecalis ATCC 29212
Subsystem of Enterococcus faecalis ATCC 29212 (maitevs/proyecto_redes), a genome-scale metabolic model of Enterococcus faecalis ATCC 29212. It holds 177 reactions.

Boundary reactions, cytosol, both ways: 4,5-dihydroxy-2,3-pentanedione; Peptidoglycan polymer (n-1 subunits); Produced biomass.
Boundary reactions, cytosol, leaves the system: Teichuronic acid (GlcA + GalNac, 45 repeating unit).
Boundary reactions, extracellular, both ways: L-dopa; 5-Methyltetrahydrofolate; Choline; Cholate; L-Carnitine; Chenodeoxycholic acid glycine conjugate; Dopamine; Glycocholate; Octadecanoate (n-C18:0); Taurocholic acid; Taurochenodeoxycholate; 5,6,7,8-Tetrahydrofolate; Chenodeoxycholate; Zinc; Deoxycholic acid; Taurodeoxycholate; Allantoin; Menaquinone 7; 2-Oxobutanoate; D-gluconate; Adenosine; L-asparagine; L-aspartate; Calcium(2+); L-cysteinylglycine; Chloride; Carbon dioxide; Fe2+; Fe3+; D-Galactose; L-glutamate; Glycine betaine; Glycylleucine; Glycylphenylalanine; Glycylproline; Proton; Water; L-isoleucine; Potassium; L-lactate; L-leucine; L-lysine; (S)-Malate; L-methionine; Sodium; Nitrite; O2; L-Ornithine; Hydrogenphosphate; Diphosphate; L-proline; Riboflavin; L-serine; Sulfate; Succinate; L-valine; (R)-Pantothenate; Glycine; L-cysteine; L-alanine; L-histidine; L-threonine; L-glutamine; L-phenylalanine; L-tyrosine; L-arginine; Formate; Nicotinate; Ammonium; Acetate; N-acetyl-D-glucosamine; Citrate; Cytosine; 2-deoxy-D-ribose; Ethanolamine; Folate; D-Fructose; Galactitol; Glycerol; Hypoxanthine; Maltose; Maltohexaose; Maltotriose; D-Mannose; Putrescine; D-ribose; Spermidine; Thiamin; L-tryptophan; Uracil; Xanthine; Pyridoxine; Pyridoxal; Pyridoxamine; L-arabinose; D-Glucosamine; Pyruvate; Trehalose; Biotin; Lactose; Adenine; Ethanol; Acetaldehyde; Sucrose; Protoheme; Menaquinone 8; Guanine; Taurine; Tyramine; D-glucose; D-glucitol; Magnesium (Mg2+); Cu2+; 7-Aminoclonazepam; Adenosylcobalamin; L-alanyl-L-aspartate; L-alanyl-L-glutamine; L-alanyl-L-glutamate; L-alanylglycine; L-alanyl-L-histidine; L-alanyl-L-leucine; L-alanyl-L-threonine; 7-Amino Nitrozepam; Arsenobetaine; Cob(I)alamin; Cob(II)alamin; Cadmium; Chloramphenicol; Co2+; Clonazepam; Gemcitabine; 2,2-Difluorodeoxyuridine; Glycyl-L-asparagine; Glycyl-L-aspartate; Gly-Cys; Glycyl-L-glutamine; Glycyl-L-glutamate; Glycyl-L-methionine; Glycyl-L-tyrosine; Hg2+; D-Methionine; L-methionyl-L-alanine; L-Methionine Sulfoxide; Mn2+; Nitrosochloramphenicol; Nitrazepam, Benzalin, Neozepam; Lead; Arbutin; D-Mannitol; NMN.
Boundary reactions, extracellular, both ways: R406; R788 (Fostamatinib); Salicin; L-methionine-R-sulfoxide; Nitrate; Cellobiose; Ubiquinone-8; Ferrichrome; Choline sulfate; 5-Fluorouracil; 5-Fluorocytosine; Trimethylamine; Trimethylamine-N-oxide; 4-Aminobenzoate; Hydrosulfide; 1,5-Diaminopentane; 4-Amino-5-hydroxymethyl-2-methylpyrimidine; Crotonobetaine; 4-(trimethylammonio)butanoate; (R)-Acetoin; Kestose (2 fru, 1 glc inulin-type fructo-oligosaccharide); Kestopentaose (4 fru, 1 glc inulin-type fructo-oligosaccharide); Kestotetraose (3 fru, 1 glc inulin-type fructo-oligosaccharide).